Model Exported from COBRA Toolbox (emilpaulitz/PCM): MetaCyc:3,8-divinyl-chlorophyllide a biosynthesis I (aerobic, light-dependent)
Organism: an organism or community that the file does not name
6 reactions and 6 genes.

1. magnesium-protoporphyrin IX monomethyl ester (oxidative) cyclase, EC 1.14.13.81
   NADPH + O2, oxygen + H+, proton + 13(1)-Hydroxy-magnesium-protoporphyrin IX 13-monomethyl ester -> 2 H2O, water + NADP+ + 13(1)-Oxo-magnesium-protoporphyrin IX 13-monomethyl ester  (chloroplast)
   Genes: ATTul_0_3G51770

2. uroporphyrinogen III decarboxylase d0, EC 4.1.1.37
   4 H+, proton + Uroporphyrinogen_III -> Coproporphyrinogen_III + 4 CO2, carbon dioxide  (chloroplast)
   Genes: ATTul_0_2G39300

3. coproporphyrinogen III oxidase d0, EC 1.3.3.3
   O2, oxygen + 2 H+, proton + Coproporphyrinogen_III -> 2 H2O, water + Protoporphyrinogen_IX + 2 CO2, carbon dioxide  (chloroplast)
   Genes: ATTul_0_1G12440

4. protoporphyrinogen-IX:oxygen oxidoreductase, EC 1.3.3.4
   3 O2, oxygen + Protoporphyrinogen_IX -> 3 Hydrogen peroxide + Protoporphyrin  (chloroplast)
   Genes: ATTul_0_4G12020

5. coproporphyrinogen III oxidase d0, EC 1.3.3.3
   O2, oxygen + 2 H+, proton + Coproporphyrinogen_III -> 2 H2O, water + Protoporphyrinogen_IX + 2 CO2, carbon dioxide  (chloroplast)
   Genes: ATTul_0_4G13610

6. uroporphyrinogen III decarboxylase d0, EC 4.1.1.37
   4 H+, proton + Uroporphyrinogen_III -> Coproporphyrinogen_III + 4 CO2, carbon dioxide  (chloroplast)
   Genes: ATTul_0_3G23940

Genes: ATTul_0_1G12440, ATTul_0_4G13610, ATTul_0_3G51770, ATTul_0_4G12020, ATTul_0_2G39300, ATTul_0_3G23940